One subsystem of Path2Models BMID000000141813, a genome-scale metabolic model of Lysinibacillus sphaericus (strain C3-41): 10 reactions and 16 genes.
The model assigns no subsystems; reactions are grouped by the KEGG pathway of their KEGG reaction, so a group may be only a fragment of its pathway. Arrows are two-way because the pipeline did not curate directions.

- H(+) + L-glutamine zwitterion + ADP + phosphate <-> NH4(+) + ATP + L-glutamate in the intracellular. L-Glutamate:ammonia ligase (ADP-forming) (EC 6.3.1.2), encoded by Bsph_1732 or MetaCyc_GJEL_1709_MONOMER or MetaCyc_GJEL_1710_MONOMER or MetaCyc_GJEL_1772_MONOMER.
- H2O + NAD(+) + L-glutamate <-> H(+) + NADH(2-) + NH4(+) + 2-oxoglutarate in the intracellular. L-glutamate:NAD+ oxidoreductase (deaminating) (EC 1.4.1.2, 1.4.1.3, 1.4.1.4), encoded by Bsph_0624 or Bsph_2152 or Bsph_2073 or MetaCyc_GJEL_653_MONOMER.
- H2O + NADP(+) + L-glutamate <-> H(+) + NH4(+) + 2-oxoglutarate + NADPH in the intracellular. L-Glutamate:NADP+ oxidoreductase (deaminating) (EC 1.4.1.13, 1.4.1.2, 1.4.1.3, 1.4.1.4), encoded by Bsph_2152 or Bsph_0624 or Bsph_2073 or MetaCyc_GJEL_2179_MONOMER.
- H(+) + NADH(2-) + 2-oxoglutarate + L-glutamine zwitterion <-> NAD(+) + 2 L-glutamate in the intracellular. L-glutamate:NAD+ oxidoreductase (transaminating) (EC 1.4.1.14), encoded by Bsph_0624 or Bsph_2073 or Bsph_2152 or Bsph_0019 or Bsph_4225.
- H(+) + 2-oxoglutarate + L-glutamine zwitterion + NADPH <-> NADP(+) + 2 L-glutamate in the intracellular. L-Glutamate:NADP+ oxidoreductase (transaminating) (EC 1.4.1.13), encoded by Bsph_0624 or Bsph_2073 or Bsph_2152 or Bsph_0019 or Bsph_4225.
- 3 H(+) + carbamoyl phosphate(2-) + 2 ADP + phosphate <-> CO(2) + NH4(+) + H2O + 2 ATP in the intracellular. Carbon-dioxide:ammonia ligase (ADP-forming,carbamate-phosphorylating) (EC 6.3.4.16), encoded by Bsph_2904.
- H(+) + bicarbonate <-> CO(2) + H2O in the intracellular. carbonate hydro-lyase (carbon-dioxide-forming) (EC 1.6.5.4, 4.2.1.1), encoded by Bsph_0290 or MetaCyc_GJEL_303_MONOMER.
- formamide + H2O <-> NH4(+) + formate in the intracellular. Formamide amidohydrolase (EC 3.5.1.49), encoded by MetaCyc_GJEL_721_MONOMER.
- H(+) + nitrite + H2O + flavin mononucleotide + acetaldehyde <-> FMNH2 + nitroethane + dioxygen in the intracellular. ethylnitronate:oxygen 2-oxidoreductase (nitrite-forming) (EC 1.13.12.16), encoded by Bsph_3543.
- ATP + carbamate <-> carbamoyl phosphate(2-) + ADP in the intracellular. ATP:carbamate phosphotransferase (EC 2.7.2.2, 6.3.4.16), encoded by Bsph_2904.

Subsystem: Nitrogen metabolism